EMBL GEMs Lactobacillus frumenti DSM 13145: Transport, extracellular
Organism: Lactobacillus frumenti DSM 13145
33 reactions and 14 genes.
The model file names no subsystems; reactions are grouped by the subsystem or pathway that their identifiers have in BiGG, VMH, KEGG or MetaCyc, so a group may be only a fragment of its pathway.

- 4-Aminobutanoate [extracellular space] + H+ [extracellular space] <=> 4-Aminobutanoate [cytosol] + H+ [cytosol]. 4 aminobutyrate reversible transport in via proton symport, no gene assigned.
- Acetaldehyde [extracellular space] <=> Acetaldehyde [cytosol]. Acetaldehyde reversible transport, spontaneous (no gene).
- D Arabinose [extracellular space] <=> D Arabinose [cytosol]. D arabinose reversible transport, no gene assigned.
- L-Arginine [extracellular space] + H+ [extracellular space] => L-Arginine [cytosol] + H+ [cytosol]. L arganine reversible transport via proton symport, encoded by WP_057748956.1.
- L-Arginine [extracellular space] <=> L-Arginine [cytosol]. ARGtiDF, encoded by WP_057752571.1.
- Butyrate (n-C4:0) [extracellular space] + H+ [extracellular space] <=> Butyrate (n-C4:0) [cytosol] + H+ [cytosol]. Butyrate transport via proton symport, reversible, no gene assigned.
- Benzoate [extracellular space] <=> Benzoate [cytosol]. Benzoate transport (diffusion), spontaneous (no gene).
- Choline [extracellular space] + H+ [extracellular space] <=> Choline [cytosol] + H+ [cytosol]. Choline transport via proton symport, encoded by WP_057752300.1.
- CO2 [extracellular space] <=> CO2 [cytosol]. CO2 transporter via diffusion, spontaneous (no gene).
- Deoxycytidine [extracellular space] + H+ [extracellular space] => Deoxycytidine [cytosol] + H+ [cytosol]. Deoxycytidine transport in via proton symport, no gene assigned.
- ATP [cytosol] + H2O [cytosol] + Deoxyribose [extracellular space] => ADP [cytosol] + H+ [cytosol] + Phosphate [cytosol] + Deoxyribose [cytosol]. Deoxyribose transport via ABC system, no gene assigned.
- D-Glyceraldehyde [extracellular space] <=> D-Glyceraldehyde [cytosol]. Glyceraldehyde facilitated diffusion, no gene assigned.
- Glycolate [extracellular space] + H+ [extracellular space] <=> Glycolate [cytosol] + H+ [cytosol]. Glycolate transport via proton symport, reversible, no gene assigned.
- Glycine [extracellular space] + H+ [extracellular space] <=> Glycine [cytosol] + H+ [cytosol]. Glycine reversible transport via proton symport, encoded by WP_057750740.1 or WP_057751981.1.
- Guanine [extracellular space] + H+ [extracellular space] => Guanine [cytosol] + H+ [cytosol]. Guanine reversible transport via proton symport, encoded by WP_057750861.1.
- H2O [extracellular space] <=> H2O [cytosol]. H2O transport via diffusion, spontaneous (no gene).
- Hydrogen sulfide [extracellular space] <=> Hydrogen sulfide [cytosol]. H2St, spontaneous (no gene).
- H+ [extracellular space] + Hypoxanthine [extracellular space] => H+ [cytosol] + Hypoxanthine [cytosol]. Hypoxanthine reversible transport via proton symport, encoded by WP_057750861.1.
- H+ [extracellular space] + Lactose [extracellular space] <=> H+ [cytosol] + Lactose [cytosol]. Lactose transport via proton symport, no gene assigned.
- H+ [extracellular space] + L-Lysine [extracellular space] => H+ [cytosol] + L-Lysine [cytosol]. L lysine reversible transport via proton symport, encoded by WP_057749210.1.
- L-Lysine [extracellular space] <=> L-Lysine [cytosol]. LYStiDF, encoded by WP_057752571.1.
- H+ [extracellular space] + Melibiose [extracellular space] => H+ [cytosol] + Melibiose [cytosol]. Melibiose transport in via symport, encoded by WP_057747665.1.
- Sodium [cytosol] + H+ [extracellular space] => H+ [cytosol] + Sodium [extracellular space]. Sodium proton antiporter  HNA is 11, encoded by WP_057748849.1 or WP_057751043.1.
- 2 Sodium [cytosol] + 3 H+ [extracellular space] => 3 H+ [cytosol] + 2 Sodium [extracellular space]. Sodium proton antiporter (H:NA is 1.5), encoded by WP_057749431.1.
- Ammonium [extracellular space] <=> Ammonium [cytosol]. Ammonia reversible transport, spontaneous (no gene).
- H2O [cytosol] + NMN [extracellular space] => H+ [cytosol] + Nicotinamide [cytosol] + Alpha-D-Ribose 5-phosphate [cytosol]. NMN transport via NMN glycohydrolase (EC 3.2.2.14), no gene assigned.
- O2 [extracellular space] <=> O2 [cytosol]. O2 transport  diffusion, spontaneous (no gene).
- H+ [extracellular space] + (R)-Pantothenate [extracellular space] <=> H+ [cytosol] + (R)-Pantothenate [cytosol]. Pantothenate reversible transport via proton symport, no gene assigned.
- Spermidine [cytosol] + H+ [extracellular space] => H+ [cytosol] + Spermidine [extracellular space]. Spermidine transport out via proton antiport, encoded by WP_057747635.1.
- L Sorbose [extracellular space] <=> L Sorbose [cytosol]. L sorbose reversible transport, no gene assigned.
- Xanthine [extracellular space] <=> Xanthine [cytosol]. Xanthine reversible transport, encoded by WP_083482670.1.
- Ornithine [extracellular space] <=> Ornithine [cytosol]. Ornithine transport via diffusion, encoded by WP_057752571.1.
- Ornithine [cytosol] + Putrescine [extracellular space] <=> Putrescine [cytosol] + Ornithine [extracellular space]. Putrescine/ornithine antiporter, encoded by WP_057749669.1.

Genes: WP_057748956.1, WP_057752571.1, WP_057752300.1, WP_057750740.1, WP_057751981.1, WP_057750861.1, WP_057749210.1, WP_057747665.1, WP_057748849.1, WP_057751043.1, WP_057749431.1, WP_057749669.1, WP_057747635.1, WP_083482670.1